TBepi2057 (joshamilton/Hamilton_acI_2017): Valine, leucine and isoleucine degradation
Organism: an organism or community that the file does not name
6 reactions and 3 genes.
The model file names no subsystems; reactions are grouped by the subsystem or pathway that their identifiers have in BiGG, VMH, KEGG or MetaCyc, so a group may be only a fragment of its pathway.

1. L-Leucine:2-oxoglutarate aminotransferase, EC 2.6.1.42, 2.6.1.6, 2.6.1.67
   L-Leucine <-> 4MOP  (cytosol)
   Genes: TBepi2057_CDS_1051 or TBepi2057_CDS_1460

2. 3-methylbutanoyl-CoA:enzyme N6-(dihydrolipoyl)lysine, EC 2.3.1.168
   Dihydrolipoamide + Isovaleryl-CoA <-> S-(3-Methylbutanoyl)-dihydrolipoamide-E  (cytosol)
   Genes: TBepi2057_CDS_1311

3. L-Isoleucine:2-oxoglutarate aminotransferase, EC 2.6.1.42
   L-Isoleucine <-> 3MOP  (cytosol)
   Genes: TBepi2057_CDS_1051 or TBepi2057_CDS_1460

4. L-Valine:2-oxoglutarate aminotransferase, EC 2.6.1.42, 2.6.1.6
   L-Valine <-> 3-Methyl-2-oxobutanoate  (cytosol)
   Genes: TBepi2057_CDS_1051 or TBepi2057_CDS_1460

5. (S)-2-methylbutanoyl-CoA:enzyme N6-(dihydrolipoyl)lysine, EC 2.3.1.168
   Dihydrolipoamide + 2-Methylbutyryl-CoA <-> S-(2-Methylbutanoyl)-dihydrolipoamide-E  (cytosol)
   Genes: TBepi2057_CDS_1311

6. 2-methylpropanoyl-CoA:enzyme N6-(dihydrolipoyl)lysine, EC 2.3.1.168
   Dihydrolipoamide + Isobutyryl-CoA <-> S-(2-Methylpropionyl)-dihydrolipoamide  (cytosol)
   Genes: TBepi2057_CDS_1311

Genes: TBepi2057_CDS_1051, TBepi2057_CDS_1460, TBepi2057_CDS_1311